# Biosynthesis of secondary metabolites - Exiguobacterium sp. Helios (part 1 of 2)
KEGG pathway exh01110
Organism: Exiguobacterium sp. Helios (Prokaryotes > Bacteria > Bacilli > Exiguobacterium)
Projected from a reference pathway through KEGG orthologs, so not all of it need apply to this organism.
Only part of this genome's gene assignments is listed here.
Class: Pathway map

## Histidine biosynthesis, PRPP => histidine (module M00026, complete in this genome)
(1) 5-Phospho-alpha-D-ribose 1-diphosphate <=> 1-(5-Phospho-D-ribosyl)-ATP. Reaction R01071.
(2) 1-(5-Phospho-D-ribosyl)-ATP <=> Phosphoribosyl-AMP. 1-(5-Phospho-D-ribosyl)-ATP + H2O <=> Phosphoribosyl-AMP + Diphosphate (R04035, EC 3.6.1.31). Catalysed by phosphoribosyl-ATP pyrophosphohydrolase: hisE (HNY42_13545).
(3) Phosphoribosyl-AMP <=> 5-(5-Phospho-D-ribosylaminoformimino)-1-(5-phosphoribosyl)-imidazole-4-carboxamide. Phosphoribosyl-AMP + H2O <=> 5-(5-Phospho-D-ribosylaminoformimino)-1-(5-phosphoribosyl)-imidazole-4-carboxamide (R04037, EC 3.5.4.19). Catalysed by phosphoribosyl-AMP cyclohydrolase: hisI (HNY42_13550).
(4) 5-(5-Phospho-D-ribosylaminoformimino)-1-(5-phosphoribosyl)-imidazole-4-carboxamide <=> N-(5'-Phospho-D-1'-ribulosylformimino)-5-amino-1-(5''-phospho-D-ribosyl)-4-imidazolecarboxamide (R04640, EC 5.3.1.16). Catalysed by phosphoribosylformimino-5-aminoimidazole carboxamide ribotide isomerase: hisA (HNY42_13560).
(5) N-(5'-Phospho-D-1'-ribulosylformimino)-5-amino-1-(5''-phospho-D-ribosyl)-4-imidazolecarboxamide <=> D-erythro-1-(Imidazol-4-yl)glycerol 3-phosphate. N-(5'-Phospho-D-1'-ribulosylformimino)-5-amino-1-(5''-phospho-D-ribosyl)-4-imidazolecarboxamide + L-Glutamine <=> D-erythro-1-(Imidazol-4-yl)glycerol 3-phosphate + 1-(5'-Phosphoribosyl)-5-amino-4-imidazolecarboxamide + L-Glutamate (R04558, EC 4.3.2.10). Catalysed by imidazole glycerol-phosphate synthase subunit HisF: hisF (HNY42_13555); imidazole glycerol-phosphate synthase subunit HisH: hisH (HNY42_13565).
(6) D-erythro-1-(Imidazol-4-yl)glycerol 3-phosphate <=> 3-(Imidazol-4-yl)-2-oxopropyl phosphate. D-erythro-1-(Imidazol-4-yl)glycerol 3-phosphate <=> 3-(Imidazol-4-yl)-2-oxopropyl phosphate + H2O (R03457, EC 4.2.1.19). Catalysed by imidazoleglycerol-phosphate dehydratase: hisB (HNY42_13570).
(7) 3-(Imidazol-4-yl)-2-oxopropyl phosphate <=> L-Histidinol phosphate. Reaction R03243.
(8) L-Histidinol phosphate <=> L-Histidinol. L-Histidinol phosphate + H2O <=> L-Histidinol + Orthophosphate (R03013, EC 3.1.3.15). Catalysed by histidinol-phosphatase (PHP family): hisJ (HNY42_13595).
(9) L-Histidinol <=> L-Histidinal. L-Histidinol + NAD+ <=> L-Histidinal + NADH + H+ (R03012, EC 1.1.1.23). Catalysed by histidinol dehydrogenase: hisD (HNY42_13580).
(10) L-Histidinal <=> L-Histidine. L-Histidinal + H2O + NAD+ <=> L-Histidine + NADH + H+ (R01163, EC 1.1.1.23). Catalysed by histidinol dehydrogenase: hisD.

## Riboflavin biosynthesis, plants and bacteria, GTP => riboflavin/FMN/FAD (module M00125, complete in this genome)
(1) GTP <=> 2,5-Diamino-6-(5-phospho-D-ribosylamino)pyrimidin-4(3H)-one. GTP + 4 H2O <=> Formate + 2,5-Diamino-6-(5-phospho-D-ribosylamino)pyrimidin-4(3H)-one + 2 Orthophosphate (R00425, EC 3.5.4.25). Catalysed by 3,4-dihydroxy 2-butanone 4-phosphate synthase / GTP cyclohydrolase II: ribB (HNY42_15250).
(2) 2,5-Diamino-6-(5-phospho-D-ribosylamino)pyrimidin-4(3H)-one <=> 5-Amino-6-(5'-phosphoribosylamino)uracil. 2,5-Diamino-6-(5-phospho-D-ribosylamino)pyrimidin-4(3H)-one + H2O <=> 5-Amino-6-(5'-phosphoribosylamino)uracil + Ammonia (R03459, EC 3.5.4.26). Catalysed by diaminohydroxyphosphoribosylaminopyrimidine deaminase / 5-amino-6-(5-phosphoribosylamino)uracil reductase: ribD (HNY42_15260).
(3) 5-Amino-6-(5'-phosphoribosylamino)uracil <=> 5-Amino-6-(5'-phospho-D-ribitylamino)uracil. 5-Amino-6-(5'-phospho-D-ribitylamino)uracil + NADP+ <=> 5-Amino-6-(5'-phosphoribosylamino)uracil + NADPH + H+ (R03458, EC 1.1.1.193). Catalysed by diaminohydroxyphosphoribosylaminopyrimidine deaminase / 5-amino-6-(5-phosphoribosylamino)uracil reductase: ribD.
(4) 5-Amino-6-(5'-phospho-D-ribitylamino)uracil <=> 5-Amino-6-(1-D-ribitylamino)uracil. Reaction R07280.
(5) New starting compound: D-Ribulose 5-phosphate <=> L-3,4-Dihydroxybutan-2-one 4-phosphate. D-Ribulose 5-phosphate <=> L-3,4-Dihydroxybutan-2-one 4-phosphate + Formate (R07281, EC 4.1.99.12). Catalysed by 3,4-dihydroxy 2-butanone 4-phosphate synthase / GTP cyclohydrolase II: ribB.
(6) 5-Amino-6-(1-D-ribitylamino)uracil + L-3,4-Dihydroxybutan-2-one 4-phosphate <=> 6,7-Dimethyl-8-(D-ribityl)lumazine. Reaction R04457.
(7) 6,7-Dimethyl-8-(D-ribityl)lumazine <=> Riboflavin. 2 6,7-Dimethyl-8-(D-ribityl)lumazine <=> Riboflavin + 5-Amino-6-(1-D-ribitylamino)uracil (R00066, EC 2.5.1.9). Catalysed by riboflavin synthase: ribE (HNY42_15255).
(8) Riboflavin <=> FMN. Reaction R00549.
(9) FMN <=> FAD. Reaction R00161.

## Shikimate pathway, phosphoenolpyruvate + erythrose-4P => chorismate (module M00022, complete in this genome)
(1) Phosphoenolpyruvate + D-Erythrose 4-phosphate <=> 2-Dehydro-3-deoxy-D-arabino-heptonate 7-phosphate. Reaction R01826.
(2) 2-Dehydro-3-deoxy-D-arabino-heptonate 7-phosphate <=> 3-Dehydroquinate. Reaction R03083.
(3) 3-Dehydroquinate <=> 3-Dehydroshikimate. 3-Dehydroquinate <=> 3-Dehydroshikimate + H2O (R03084, EC 4.2.1.10). Catalysed by 3-dehydroquinate dehydratase II: aroQ (HNY42_06060).
(4) 3-Dehydroshikimate <=> Shikimate. Shikimate + NADP+ <=> 3-Dehydroshikimate + NADPH + H+ (R02413, EC 1.1.1.25). Catalysed by shikimate dehydrogenase: aroE (HNY42_05405).
(5) Shikimate <=> Shikimate 3-phosphate. Reaction R02412.
(6) Shikimate 3-phosphate <=> 5-O-(1-Carboxyvinyl)-3-phosphoshikimate. Phosphoenolpyruvate + Shikimate 3-phosphate <=> Orthophosphate + 5-O-(1-Carboxyvinyl)-3-phosphoshikimate (R03460, EC 2.5.1.19). Catalysed by 3-phosphoshikimate 1-carboxyvinyltransferase: aroA (HNY42_10755).
(7) 5-O-(1-Carboxyvinyl)-3-phosphoshikimate <=> Chorismate. 5-O-(1-Carboxyvinyl)-3-phosphoshikimate <=> Chorismate + Orthophosphate (R01714, EC 4.2.3.5). Catalysed by chorismate synthase: aroC (HNY42_10765).

## Tryptophan biosynthesis, chorismate => tryptophan (module M00023, complete in this genome)
(1) Chorismate <=> Anthranilate. Chorismate + Ammonia <=> Anthranilate + Pyruvate + H2O (R00985, EC 4.1.3.27). Catalysed by anthranilate synthase component I: trpE (HNY42_06180). Alternatively: Chorismate + L-Glutamine <=> Anthranilate + Pyruvate + L-Glutamate (R00986, EC 4.1.3.27). Catalysed by anthranilate synthase component I: trpE.
(2) Anthranilate <=> N-(5-Phospho-D-ribosyl)anthranilate. Reaction R01073.
(3) N-(5-Phospho-D-ribosyl)anthranilate <=> 1-(2-Carboxyphenylamino)-1-deoxy-D-ribulose 5-phosphate. Reaction R03509.
(4) 1-(2-Carboxyphenylamino)-1-deoxy-D-ribulose 5-phosphate <=> Indoleglycerol phosphate. 1-(2-Carboxyphenylamino)-1-deoxy-D-ribulose 5-phosphate <=> Indoleglycerol phosphate + CO2 + H2O (R03508, EC 4.1.1.48). Catalysed by indole-3-glycerol phosphate synthase: trpC (HNY42_06195).
(5) Indoleglycerol phosphate <=> L-Tryptophan. Reaction R02722.

## Cysteine biosynthesis, serine => cysteine (module M00021, complete in this genome)
(1) L-Serine <=> O-Acetyl-L-serine. L-Serine + Acetyl-CoA <=> O-Acetyl-L-serine + CoA (R00586, EC 2.3.1.30). Catalysed by serine O-acetyltransferase: cysE (HNY42_01845).
(2) O-Acetyl-L-serine + Hydrogen sulfide <=> L-Cysteine. O-Acetyl-L-serine + Hydrogen sulfide <=> L-Cysteine + Acetate (R00897, EC 2.5.1.47). Catalysed by cysteine synthase: cysK (HNY42_01695).

## Menaquinone biosynthesis, chorismate (+ polyprenyl-PP) => menaquinol (module M00116, partly present)
(1) Chorismate <=> Isochorismate. Reaction R01717.
(2) Isochorismate <=> 2-Succinyl-5-enolpyruvyl-6-hydroxy-3-cyclohexene-1-carboxylate. Isochorismate + 2-Oxoglutarate <=> 2-Succinyl-5-enolpyruvyl-6-hydroxy-3-cyclohexene-1-carboxylate + CO2 (R08165, EC 2.2.1.9). Catalysed by 2-succinyl-5-enolpyruvyl-6-hydroxy-3-cyclohexene-1-carboxylate synthase: menD (HNY42_04640).
(3) 2-Succinyl-5-enolpyruvyl-6-hydroxy-3-cyclohexene-1-carboxylate <=> (1R,6R)-6-Hydroxy-2-succinylcyclohexa-2,4-diene-1-carboxylate. 2-Succinyl-5-enolpyruvyl-6-hydroxy-3-cyclohexene-1-carboxylate <=> (1R,6R)-6-Hydroxy-2-succinylcyclohexa-2,4-diene-1-carboxylate + Pyruvate (R08166, EC 4.2.99.20). Catalysed by 2-succinyl-6-hydroxy-2,4-cyclohexadiene-1-carboxylate synthase: menH (HNY42_04635).
(4) (1R,6R)-6-Hydroxy-2-succinylcyclohexa-2,4-diene-1-carboxylate <=> 2-Succinylbenzoate. 2-Succinylbenzoate + H2O <=> (1R,6R)-6-Hydroxy-2-succinylcyclohexa-2,4-diene-1-carboxylate (R04031, EC 4.2.1.113). Catalysed by o-succinylbenzoate synthase: menC (HNY42_04620).
(5) 2-Succinylbenzoate <=> 2-Succinylbenzoyl-CoA. ATP + 2-Succinylbenzoate + CoA <=> AMP + Diphosphate + 2-Succinylbenzoyl-CoA (R04030, EC 6.2.1.26). Catalysed by o-succinylbenzoate---CoA ligase: menE (HNY42_04625).
(6) 2-Succinylbenzoyl-CoA <=> 1,4-Dihydroxy-2-naphthoyl-CoA. 2-Succinylbenzoyl-CoA <=> 1,4-Dihydroxy-2-naphthoyl-CoA + H2O (R07263, EC 4.1.3.36). Catalysed by naphthoate synthase: menB (HNY42_04630).
(7) 1,4-Dihydroxy-2-naphthoyl-CoA <=> 1,4-Dihydroxy-2-naphthoate. Reaction R07262.
(8) 1,4-Dihydroxy-2-naphthoate + all-trans-Polyprenyl diphosphate <=> Demethylmenaquinol. Reaction R10757.
(9) Demethylmenaquinol <=> Menaquinol. Reaction R09736.

## Heme biosynthesis, plants and bacteria, glutamate => heme (module M00121, partly present)
(1) L-Glutamate <=> L-Glutamyl-tRNA(Glu). Reaction R05578.
(2) L-Glutamyl-tRNA(Glu) <=> (S)-4-Amino-5-oxopentanoate. Reaction R04109.
(3) (S)-4-Amino-5-oxopentanoate <=> 5-Aminolevulinate. Reaction R02272.
(4) 5-Aminolevulinate <=> Porphobilinogen. 2 5-Aminolevulinate <=> Porphobilinogen + 2 H2O (R00036, EC 4.2.1.24). Catalysed by porphobilinogen synthase: hemB (HNY42_12460).
(5) Porphobilinogen <=> Hydroxymethylbilane. 4 Porphobilinogen + H2O <=> Hydroxymethylbilane + 4 Ammonia (R00084, EC 2.5.1.61). Catalysed by hydroxymethylbilane synthase: hemC (HNY42_12470).
(6) Hydroxymethylbilane <=> Uroporphyrinogen III. Reaction R03165.
(7) Uroporphyrinogen III <=> Coproporphyrinogen III. Uroporphyrinogen III <=> Coproporphyrinogen III + 4 CO2 (R03197, EC 4.1.1.37). Catalysed by uroporphyrinogen decarboxylase: hemE (HNY42_05085).
(8) Coproporphyrinogen III <=> Protoporphyrinogen IX. Reaction R03220 or R06895.
(9) Protoporphyrinogen IX <=> Protoporphyrin. Protoporphyrinogen IX + 3 Oxygen <=> Protoporphyrin + 3 Hydrogen peroxide (R03222, EC 1.3.3.4). Catalysed by protoporphyrinogen/coproporphyrinogen III oxidase: hemG (HNY42_05095).
(10) Protoporphyrin <=> Heme. Protoporphyrin + Fe2+ <=> Heme + 2 H+ (R00310, EC 4.98.1.1). Catalysed by protoporphyrin/coproporphyrin ferrochelatase: hemH (HNY42_05090).

## Glyoxylate cycle (module M00012, partly present)
(1) Acetyl-CoA + Oxaloacetate <=> Citrate. Citrate + CoA <=> Acetyl-CoA + H2O + Oxaloacetate (R00351, EC 2.3.3.5). Catalysed by 2-methylcitrate synthase: citZ (HNY42_12815).
(2) Citrate <=> cis-Aconitate. Citrate <=> cis-Aconitate + H2O (R01325, EC 4.2.1.3). Catalysed by aconitate hydratase A / 2-methylisocitrate dehydratase: acnA (HNY42_07285).
(3) cis-Aconitate <=> Isocitrate. Isocitrate <=> cis-Aconitate + H2O (R01900, EC 4.2.1.3). Catalysed by aconitate hydratase A / 2-methylisocitrate dehydratase: acnA.
(4) Isocitrate <=> Glyoxylate. Reaction R00479.
(5) Acetyl-CoA + Glyoxylate => (S)-Malate. Reaction R00472 or R00473 then R10612.
(6) (S)-Malate <=> Oxaloacetate. (S)-Malate + NAD+ <=> Oxaloacetate + NADH + H+ (R00342, EC 1.1.1.37). Catalysed by malate dehydrogenase: mdh (HNY42_12805).

## Ornithine-ammonia cycle (module M00978, partly present)
(1) Ammonia <=> L-Glutamine. ATP + L-Glutamate + Ammonia <=> ADP + Orthophosphate + L-Glutamine (R00253, EC 6.3.1.2). Catalysed by glutamine synthetase: glnA (HNY42_06975).
(2) L-Glutamine <=> Carbamoyl phosphate. 2 ATP + L-Glutamine + HCO3- + H2O <=> 2 ADP + Orthophosphate + L-Glutamate + Carbamoyl phosphate (R00575, EC 6.3.5.5). Catalysed by carbamoyl-phosphate synthase large subunit: carB (HNY42_04370), HNY42_14655.
(3) Carbamoyl phosphate <=> L-Citrulline. Carbamoyl phosphate + L-Ornithine <=> Orthophosphate + L-Citrulline (R01398, EC 2.1.3.3). Catalysed by ornithine carbamoyltransferase: argF (HNY42_04375).
(4) L-Citrulline <=> N-(L-Arginino)succinate. Reaction R01954.
(5) N-(L-Arginino)succinate <=> L-Arginine. N-(L-Arginino)succinate <=> Fumarate + L-Arginine (R01086, EC 4.3.2.1). Catalysed by argininosuccinate lyase: argH (HNY42_03925).
(6) L-Arginine <=> CO2 + Ammonia. Reaction R13308.

## Further reactions
3-Oxo-OPC8-CoA <=> OPC6-CoA. OPC6-CoA + Acetyl-CoA <=> CoA + 3-Oxo-OPC8-CoA (R07891, EC 2.3.1.16). Catalysed by acetyl-CoA acyltransferase: HNY42_13510.
3-Oxo-OPC6-CoA <=> OPC4-CoA. OPC4-CoA + Acetyl-CoA <=> CoA + 3-Oxo-OPC6-CoA (R07895, EC 2.3.1.16). Catalysed by acetyl-CoA acyltransferase: HNY42_13510.
3-Oxo-OPC4-CoA <=> (+)-7-Isojasmonic acid CoA. (+)-7-Isojasmonic acid CoA + Acetyl-CoA <=> CoA + 3-Oxo-OPC4-CoA (R07899, EC 2.3.1.16). Catalysed by acetyl-CoA acyltransferase: HNY42_13510.
15-cis-Phytoene <=> all-trans-Phytofluene. 15-cis-Phytoene + Acceptor <=> all-trans-Phytofluene + Reduced acceptor (R09692, EC 1.3.99.28, 1.3.99.29, 1.3.99.31). Catalysed by phytoene desaturase: crtI (HNY42_05270).
all-trans-Phytofluene <=> all-trans-zeta-Carotene. all-trans-Phytofluene + Acceptor <=> all-trans-zeta-Carotene + Reduced acceptor (R04787, EC 1.3.99.28, 1.3.99.29, 1.3.99.31). Catalysed by phytoene desaturase: crtI.
all-trans-zeta-Carotene <=> all-trans-Neurosporene. all-trans-zeta-Carotene + Reduced acceptor + Oxygen <=> all-trans-Neurosporene + 2 H2O + Acceptor (R04798, EC 1.3.99.26, 1.3.99.28, 1.3.99.31). Catalysed by phytoene desaturase: crtI.
all-trans-Neurosporene <=> Lycopene. all-trans-Neurosporene + Reduced acceptor + Oxygen <=> Lycopene + Acceptor + 2 H2O (R04800, EC 1.3.99.26, 1.3.99.31). Catalysed by phytoene desaturase: crtI.
Acetyl-CoA <=> Acetoacetyl-CoA. 2 Acetyl-CoA <=> CoA + Acetoacetyl-CoA (R00238, EC 2.3.1.16). Catalysed by acetyl-CoA acyltransferase: HNY42_13510.
Glycine <=> Ammonia. Glycine + Tetrahydrofolate + NAD+ <=> 5,10-Methylenetetrahydrofolate + Ammonia + CO2 + NADH + H+ (R01221, EC 1.4.1.27). Catalysed by glycine cleavage system P protein (glycine dehydrogenase) subunit 1: gcvPA (HNY42_06020); dihydrolipoyl dehydrogenase: HNY42_03415; glycine cleavage system T protein (aminomethyltransferase): gcvT (HNY42_06015); glycine cleavage system H protein: gcvH (HNY42_13490).
D-Fructose 6-phosphate <=> D-Mannose 6-phosphate. D-Mannose 6-phosphate <=> D-Fructose 6-phosphate (R00772, EC 5.3.1.8). Catalysed by mannose-6-phosphate isomerase: manA (HNY42_07970).
2-C-Methyl-D-erythritol 4-phosphate <=> 4-(Cytidine 5'-diphospho)-2-C-methyl-D-erythritol. 2-C-Methyl-D-erythritol 4-phosphate + CTP <=> 4-(Cytidine 5'-diphospho)-2-C-methyl-D-erythritol + Diphosphate (R05633, EC 2.7.7.60). Catalysed by 2-C-methyl-D-erythritol 4-phosphate cytidylyltransferase: ispD (HNY42_01830).
2-Phospho-4-(cytidine 5'-diphospho)-2-C-methyl-D-erythritol <=> 2-C-Methyl-D-erythritol 2,4-cyclodiphosphate. 2-Phospho-4-(cytidine 5'-diphospho)-2-C-methyl-D-erythritol <=> 2-C-Methyl-D-erythritol 2,4-cyclodiphosphate + CMP (R05637, EC 4.6.1.12). Catalysed by 2-C-methyl-D-erythritol 2,4-cyclodiphosphate synthase: HNY42_01835.
2-C-Methyl-D-erythritol 2,4-cyclodiphosphate <=> 1-Hydroxy-2-methyl-2-butenyl 4-diphosphate. 2-C-Methyl-D-erythritol 2,4-cyclodiphosphate + 2 Reduced ferredoxin <=> 1-Hydroxy-2-methyl-2-butenyl 4-diphosphate + H2O + 2 Oxidized ferredoxin (R08689, EC 1.17.7.1). Catalysed by (E)-4-hydroxy-3-methylbut-2-enyl-diphosphate synthase: ispG (HNY42_05830).
2-C-Methyl-D-erythritol 2,4-cyclodiphosphate <=> 1-Hydroxy-2-methyl-2-butenyl 4-diphosphate. 1-Hydroxy-2-methyl-2-butenyl 4-diphosphate + H2O + Oxidized flavodoxin <=> 2-C-Methyl-D-erythritol 2,4-cyclodiphosphate + Reduced flavodoxin (R10859, EC 1.17.7.3). Catalysed by (E)-4-hydroxy-3-methylbut-2-enyl-diphosphate synthase: ispG.
Anthraniloyl-CoA <=> 2-Methylquinolin-4-ol. Anthraniloyl-CoA + 2 Malonyl-CoA <=> 2-Methylquinolin-4-ol + 3 CO2 + 3 CoA (R12049, EC 2.3.1.-). Catalysed by acyl carrier protein: acpP (HNY42_11330).
meso-2,6-Diaminoheptanedioate <=> L-Lysine. meso-2,6-Diaminoheptanedioate <=> L-Lysine + CO2 (R00451, EC 4.1.1.20). Catalysed by diaminopimelate decarboxylase: lysA (HNY42_03965).
ADP-glucose <=> Amylose. ADP-glucose + Amylose <=> ADP + Amylose (R02421, EC 2.4.1.21). Catalysed by starch synthase: glgA (HNY42_04940).
3-Methyl-2-oxobutanoic acid <=> 2-Dehydropantoate. 5,10-Methylenetetrahydrofolate + 3-Methyl-2-oxobutanoic acid + H2O <=> Tetrahydrofolate + 2-Dehydropantoate (R01226, EC 2.1.2.11). Catalysed by 3-methyl-2-oxobutanoate hydroxymethyltransferase: panB (HNY42_10690).
L-Aspartate <=> beta-Alanine. L-Aspartate <=> beta-Alanine + CO2 (R00489, EC 4.1.1.11). Catalysed by aspartate 1-decarboxylase: panD (HNY42_10680).
Phenylpyruvate <=> L-Phenylalanine. L-Phenylalanine + 2-Oxoglutarate <=> Phenylpyruvate + L-Glutamate (R00694, EC 2.6.1.1). Catalysed by aspartate aminotransferase: HNY42_10660.
4,4'-Diapophytoene <=> 4,4'-Diaponeurosporene. 4,4'-Diapophytoene + 3 FAD <=> 4,4'-Diaponeurosporene + 3 FADH2 (R07653, EC 1.3.8.2). Catalysed by 4,4'-diapophytoene desaturase: crtI (HNY42_05265).
L-Histidine => Hercynine. L-Histidine + 3 S-Adenosyl-L-methionine + H+ <=> Hercynine + 3 S-Adenosyl-L-homocysteine (R01169, EC 2.1.1.44). Catalysed by L-histidine Nalpha-methyltransferase: egtD (HNY42_10190).
Acyl-carrier protein + Malonyl-CoA <=> Malonyl-[acyl-carrier protein]. Malonyl-CoA + Acyl-carrier protein <=> CoA + Malonyl-[acyl-carrier protein] (R01626, EC 2.3.1.39). Catalysed by [acyl-carrier-protein] S-malonyltransferase: fabD (HNY42_11340).
Acetyl-CoA <=> Malonyl-CoA. ATP + Acetyl-CoA + HCO3- <=> ADP + Orthophosphate + Malonyl-CoA (R00742, EC 6.4.1.2). Catalysed by acetyl-CoA carboxylase, biotin carboxylase subunit: accC (HNY42_06080); acetyl-CoA carboxylase biotin carboxyl carrier protein: accB (HNY42_06075).
Acetaldehyde <=> Acetate. Acetaldehyde + NAD+ + H2O <=> Acetate + NADH + H+ (R00710, EC 1.2.1.3). Catalysed by aldehyde dehydrogenase (NAD+): HNY42_04465.
Acetate <=> Acetyl-CoA. ATP + Acetate + CoA <=> AMP + Diphosphate + Acetyl-CoA (R00235, EC 6.2.1.1). Catalysed by acetyl-CoA synthetase: acsA (HNY42_12950).
Propanoyl-CoA + Acetyl-CoA <=> 2-Methylacetoacetyl-CoA. Propanoyl-CoA + Acetyl-CoA <=> CoA + 2-Methylacetoacetyl-CoA (R00927, EC 2.3.1.16). Catalysed by acetyl-CoA acyltransferase: HNY42_13510.
